Organism: Bos taurus
Category: Metabolic

Summary
A triglyceride (TG, triacylglycerol, TAG, or triacylglyceride) is an ester derived from glycerol and three fatty acids. Triglycerides are the main constituents of body fat in humans and other animals, as well as vegetable fat. They are also present in the blood to enable the bidirectional transference of adipose fat and blood glucose from the liver, and are a major component of human skin oils (Wikipedia). De novo biosynthesis of triglycerides is also known as the phosphatidic acid pathway, and it is mainly associated with the liver and adipose tissue. All membrane-localized enzymes are coloured dark green in the image. First, dihydroxyacetone phosphate (or glycerone phosphate) from glycolysis is used by the cytosolic enzyme glycerol-3-phosphate dehydrogenase [NAD(+)] to synthesize sn-glycerol 3-phosphate. Second, the mitochondrial outer membrane enzyme glycerol-3-phosphate acyltransferase esterifies an acyl-group to the sn-1 position of sn-glycerol 3-phosphate to form 1-acyl-sn-glycerol 3-phosphate (lysophosphatidic acid or LPA). The next three steps are localized to the endoplasmic reticulum membrane. The enzyme 1-acyl-sn-glycerol-3-phosphate acyltransferase converts LPA into phosphatidic acid (1,2-diacyl-sn-glycerol 3-phosphate) by esterifying an acyl-group to the sn-2 position of the glycerol backbone. Next, magnesium-dependent phosphatidate phosphatase catalyzes the conversion of phosphatidic acid into diacylglycerol. Last, the enzyme diacylglycerol O-acyltransferase synthesizes triacylglycerol from diacylglycerol and a fatty acyl-CoA.

Proteins
Glycerol-3-phosphate dehydrogenase [NAD(+)], cytoplasmic (GPD1, Q5EA88); Dihydroxyacetone phosphate acyltransferase (GNPAT, A4IF87); Lipin 1 (LPIN1, E1BPE8); Diacylglycerol O-acyltransferase 1 (DGAT1, Q8MK44); 1-acyl-sn-glycerol-3-phosphate acyltransferase alpha (AGPAT1, Q95JH2)

Metabolites
Arachidonyl-CoA; Coenzyme A; DG(18:3(9Z,12Z,15Z)/20:0/0:0); Dihydroxyacetone phosphate; Eicosanoyl-CoA; Glycerol 3-phosphate; Hydrogen Ion; LPA(18:3(9Z,12Z,15Z)/0:0); NAD; NADH; PA(18:3(9Z,12Z,15Z)/20:0); Phosphate; TG(18:3(9Z,12Z,15Z)/20:0/20:4(5Z,8Z,11Z,14Z)); Water; alpha-Linolenoyl-CoA

Steps
1. NADH + Dihydroxyacetone phosphate + Hydrogen Ion => NAD + Glycerol 3-phosphate; catalyst: Glycerol-3-phosphate dehydrogenase [NAD(+)], cytoplasmic (GPD1)
2. alpha-Linolenoyl-CoA + Glycerol 3-phosphate => Coenzyme A + LPA(18:3(9Z,12Z,15Z)/0:0); catalyst: Dihydroxyacetone phosphate acyltransferase (GNPAT)
3. Transport: LPA(18:3(9Z,12Z,15Z)/0:0) [Mitochondrial Outer Membrane] => LPA(18:3(9Z,12Z,15Z)/0:0) [Endoplasmic Reticulum Membrane]
4. Eicosanoyl-CoA + LPA(18:3(9Z,12Z,15Z)/0:0) => Coenzyme A + PA(18:3(9Z,12Z,15Z)/20:0); catalyst: 1-acyl-sn-glycerol-3-phosphate acyltransferase alpha (AGPAT1)
5. Water + PA(18:3(9Z,12Z,15Z)/20:0) => DG(18:3(9Z,12Z,15Z)/20:0/0:0) + Phosphate; catalyst: Lipin 1 (LPIN1)
6. DG(18:3(9Z,12Z,15Z)/20:0/0:0) + Arachidonyl-CoA => Coenzyme A + TG(18:3(9Z,12Z,15Z)/20:0/20:4(5Z,8Z,11Z,14Z)); catalyst: Diacylglycerol O-acyltransferase 1 (DGAT1)

Linked pathways
Glycolysis via Dihydroxyacetone phosphate

Pathway: De Novo Triacylglycerol Biosynthesis TG(18:3(9Z,12Z,15Z)/20:0/20:4(5Z,8Z,11Z,14Z)) (SMP0075863, PW076879)